Microbial metabolism in diverse environments - Alicyclobacillus curvatus (part 1 of 2)
KEGG pathway acur01120
Organism: Alicyclobacillus curvatus (Prokaryotes > Bacteria > Bacilli > Alicyclobacillus)
Projected from a reference pathway through KEGG orthologs, so not all of it need apply to this organism.
Class: Pathway map

[Pentose phosphate pathway (Pentose phosphate cycle) (module M00004, complete in this genome)]
Step 1: beta-D-Glucose 6-phosphate <=> D-Glucono-1,5-lactone 6-phosphate. beta-D-Glucose 6-phosphate + NADP+ <=> D-Glucono-1,5-lactone 6-phosphate + NADPH + H+ (R02736, EC 1.1.1.363, 1.1.1.49). Catalysed by glucose-6-phosphate 1-dehydrogenase: JZ785_12130. Alternatively: beta-D-Glucose 6-phosphate + NAD+ <=> D-Glucono-1,5-lactone 6-phosphate + NADH + H+ (R10907, EC 1.1.1.363). Catalysed by glucose-6-phosphate 1-dehydrogenase: JZ785_12130.
Step 2: D-Glucono-1,5-lactone 6-phosphate <=> 6-Phospho-D-gluconate. D-Glucono-1,5-lactone 6-phosphate + H2O <=> 6-Phospho-D-gluconate (R02035, EC 3.1.1.31). Catalysed by 6-phosphogluconolactonase: JZ785_19100.
Step 3: 6-Phospho-D-gluconate <=> D-Ribulose 5-phosphate. 6-Phospho-D-gluconate + NADP+ <=> D-Ribulose 5-phosphate + CO2 + NADPH + H+ (R01528, EC 1.1.1.44). Catalysed by 6-phosphogluconate dehydrogenase: gnd (JZ785_12140). Alternatively: 6-Phospho-D-gluconate + NAD+ <=> D-Ribulose 5-phosphate + CO2 + NADH + H+ (R10221, EC 1.1.1.343). Catalysed by 6-phosphogluconate dehydrogenase: gnd.
Step 4: D-Ribulose 5-phosphate <=> D-Xylulose 5-phosphate (R01529, EC 5.1.3.1). Catalysed by ribulose-phosphate 3-epimerase: rpe (JZ785_08545).
Step 5: From the product of step 3: D-Ribulose 5-phosphate <=> D-Ribose 5-phosphate. D-Ribose 5-phosphate <=> D-Ribulose 5-phosphate (R01056, EC 5.3.1.6). Catalysed by ribose 5-phosphate isomerase A: rpiA (JZ785_00685); ribose 5-phosphate isomerase B: rpiB (JZ785_19670).
Step 6: D-Ribose 5-phosphate + D-Xylulose 5-phosphate <=> Sedoheptulose 7-phosphate + D-Glyceraldehyde 3-phosphate. Sedoheptulose 7-phosphate + D-Glyceraldehyde 3-phosphate <=> D-Ribose 5-phosphate + D-Xylulose 5-phosphate (R01641, EC 2.2.1.1). Catalysed by transketolase: tkt (JZ785_12185).
Step 7: Sedoheptulose 7-phosphate + D-Glyceraldehyde 3-phosphate <=> D-Erythrose 4-phosphate + D-Fructose 6-phosphate (R08575, EC 2.2.1.2). Catalysed by transaldolase: fsa (JZ785_19595).
Step 8: D-Erythrose 4-phosphate + D-Xylulose 5-phosphate <=> D-Fructose 6-phosphate + D-Glyceraldehyde 3-phosphate. D-Fructose 6-phosphate + D-Glyceraldehyde 3-phosphate <=> D-Erythrose 4-phosphate + D-Xylulose 5-phosphate (R01067, EC 2.2.1.1). Catalysed by transketolase: tkt.
Step 9: D-Fructose 6-phosphate <=> alpha-D-Glucose 6-phosphate. alpha-D-Glucose 6-phosphate <=> D-Fructose 6-phosphate (R13199, EC 5.3.1.9). Catalysed by glucose-6-phosphate isomerase: JZ785_26535.
Step 10: alpha-D-Glucose 6-phosphate <=> beta-D-Glucose 6-phosphate (R02739, EC 5.3.1.9). Catalysed by glucose-6-phosphate isomerase: JZ785_26535.

[Ectoine biosynthesis, aspartate => ectoine (module M00033, complete in this genome)]
Step 1: L-Aspartate <=> 4-Phospho-L-aspartate. ATP + L-Aspartate <=> ADP + 4-Phospho-L-aspartate (R00480, EC 2.7.2.4). Catalysed by aspartate kinase: dapG (JZ785_07920), JZ785_08970, JZ785_17550, JZ785_17990, dapG (JZ785_21755).
Step 2: 4-Phospho-L-aspartate <=> L-Aspartate 4-semialdehyde. L-Aspartate 4-semialdehyde + Orthophosphate + NADP+ <=> 4-Phospho-L-aspartate + NADPH + H+ (R02291, EC 1.2.1.11). Catalysed by aspartate-semialdehyde dehydrogenase: JZ785_07925.
Step 3: L-Aspartate 4-semialdehyde <=> L-2,4-Diaminobutanoate. L-Glutamate + L-Aspartate 4-semialdehyde <=> 2-Oxoglutarate + L-2,4-Diaminobutanoate (R06977, EC 2.6.1.76). Catalysed by diaminobutyrate-2-oxoglutarate transaminase: ectB (JZ785_17565).
Step 4: L-2,4-Diaminobutanoate <=> N(gamma)-Acetyldiaminobutyrate. L-2,4-Diaminobutanoate + Acetyl-CoA <=> N(gamma)-Acetyldiaminobutyrate + CoA (R06978, EC 2.3.1.178). Catalysed by L-2,4-diaminobutyric acid acetyltransferase: ectA (JZ785_17570).
Step 5: N(gamma)-Acetyldiaminobutyrate <=> Ectoine. N(gamma)-Acetyldiaminobutyrate <=> H2O + Ectoine (R06979, EC 4.2.1.108). Catalysed by L-ectoine synthase: JZ785_17560.

[Formaldehyde assimilation, ribulose monophosphate pathway (module M00345, complete in this genome)]
Step 1: D-Ribulose 5-phosphate + Formaldehyde <=> D-arabino-Hex-3-ulose 6-phosphate (R05338, EC 4.1.2.43). Catalysed by 3-hexulose-6-phosphate synthase: JZ785_20925.
Step 2: D-arabino-Hex-3-ulose 6-phosphate <=> D-Fructose 6-phosphate (R05339, EC 5.3.1.27). Catalysed by 6-phospho-3-hexuloisomerase: hxlB (JZ785_20930).
Step 3: D-Fructose 6-phosphate <=> D-Fructose 1,6-bisphosphate. ATP + D-Fructose 6-phosphate <=> ADP + D-Fructose 1,6-bisphosphate (R00756, EC 2.7.1.11). Catalysed by 6-phosphofructokinase 1: pfkA (JZ785_24930).
Step 4: D-Fructose 1,6-bisphosphate <=> D-Glyceraldehyde 3-phosphate. D-Fructose 1,6-bisphosphate <=> Glycerone phosphate + D-Glyceraldehyde 3-phosphate (R01068, EC 4.1.2.13). Catalysed by fructose-bisphosphate aldolase, class II: JZ785_02030, JZ785_20185; fructose-bisphosphate aldolase, class I: JZ785_10090, JZ785_12295.

[Assimilatory sulfate reduction, sulfate => H2S (module M00176, complete in this genome)]
Step 1: Sulfate <=> Adenylyl sulfate. ATP + Sulfate <=> Diphosphate + Adenylyl sulfate (R00529, EC 2.7.7.4). Catalysed by sulfate adenylyltransferase: sat (JZ785_24315), sat (JZ785_25830), sat (JZ785_26095).
Step 2: Adenylyl sulfate <=> 3'-Phosphoadenylyl sulfate. ATP + Adenylyl sulfate <=> ADP + 3'-Phosphoadenylyl sulfate (R00509, EC 2.7.1.25). Catalysed by adenylylsulfate kinase: cysC (JZ785_24310), cysC (JZ785_25835).
Step 3: 3'-Phosphoadenylyl sulfate <=> Sulfite. Thioredoxin + 3'-Phosphoadenylyl sulfate <=> Thioredoxin disulfide + Sulfite + Adenosine 3',5'-bisphosphate (R02021, EC 1.8.4.8). Catalysed by phosphoadenosine phosphosulfate reductase: JZ785_26090.
Step 4: Sulfite <=> Hydrogen sulfide. Hydrogen sulfide + 6 Oxidized ferredoxin + 3 H2O <=> Sulfite + 6 Reduced ferredoxin + 6 H+ (R00859, EC 1.8.7.1). Catalysed by sulfite reductase (ferredoxin): JZ785_26100.

[CAM (Crassulacean acid metabolism), dark (module M00168, complete in this genome)]
Step 1: Phosphoenolpyruvate + CO2 <=> Oxaloacetate. Orthophosphate + Oxaloacetate <=> H2O + Phosphoenolpyruvate + CO2 (R00345, EC 4.1.1.31). Catalysed by phosphoenolpyruvate carboxylase: ppc (JZ785_19175).
Step 2: Oxaloacetate <=> (S)-Malate. (S)-Malate + NAD+ <=> Oxaloacetate + NADH + H+ (R00342, EC 1.1.1.37). Catalysed by malate dehydrogenase: mdh (JZ785_24975).

[Reductive citrate cycle (Arnon-Buchanan cycle) (module M00173, partly present)]
Step 1: Acetyl-CoA <=> Pyruvate. 2 Reduced ferredoxin + Acetyl-CoA + CO2 + 2 H+ <=> 2 Oxidized ferredoxin + Pyruvate + CoA (R01196, EC 1.2.7.1, 1.2.7.11). Catalysed by pyruvate ferredoxin oxidoreductase alpha subunit: JZ785_09220; pyruvate ferredoxin oxidoreductase gamma subunit: JZ785_09225; 2-oxoglutarate/2-oxoacid ferredoxin oxidoreductase subunit alpha: JZ785_10690, JZ785_14690, JZ785_17745; 2-oxoglutarate/2-oxoacid ferredoxin oxidoreductase subunit beta: JZ785_10695, JZ785_14685, JZ785_17740.
Step 2: Pyruvate <=> Phosphoenolpyruvate. ATP + Pyruvate + Orthophosphate <=> AMP + Phosphoenolpyruvate + Diphosphate (R00206, EC 2.7.9.1). Catalysed by pyruvate, orthophosphate dikinase: JZ785_01565.
Step 3: Phosphoenolpyruvate <=> Oxaloacetate. Reaction R00345 (ppc), as in step 1 of module M00168.
Step 4: Oxaloacetate <=> (S)-Malate. Reaction R00342 (mdh), as in step 2 of module M00168.
Step 5: (S)-Malate <=> Fumarate. (S)-Malate <=> Fumarate + H2O (R01082, EC 4.2.1.2). Catalysed by fumarate hydratase, class I: JZ785_13940; fumarate hydratase, class II: JZ785_11660.
Step 6: Fumarate <=> Succinate. Quinone + Succinate <=> Hydroquinone + Fumarate (R02164, EC 1.3.5.1). Catalysed by succinate dehydrogenase flavoprotein subunit: JZ785_12675, JZ785_13350; succinate dehydrogenase flavoprotein subunit: sdhA (JZ785_05150); succinate dehydrogenase iron-sulfur subunit: sdhB (JZ785_05155); succinate dehydrogenase cytochrome b subunit: JZ785_05145; succinate dehydrogenase iron-sulfur subunit: JZ785_12670, JZ785_13345; succinate dehydrogenase subunit C: JZ785_12680, JZ785_13355.
Step 7: Succinate <=> Succinyl-CoA. ATP + Succinate + CoA <=> ADP + Orthophosphate + Succinyl-CoA (R00405, EC 6.2.1.5). Catalysed by succinyl-CoA synthetase alpha subunit: sucD (JZ785_08250); succinyl-CoA synthetase beta subunit: sucC (JZ785_08255).
Step 8: Succinyl-CoA <=> 2-Oxoglutarate. 2 Reduced ferredoxin + Succinyl-CoA + CO2 + 2 H+ <=> 2 Oxidized ferredoxin + 2-Oxoglutarate + CoA (R01197, EC 1.2.7.11, 1.2.7.3). Catalysed by 2-oxoglutarate/2-oxoacid ferredoxin oxidoreductase subunit alpha: JZ785_10690, JZ785_14690, JZ785_17745; 2-oxoglutarate/2-oxoacid ferredoxin oxidoreductase subunit beta: JZ785_10695, JZ785_14685, JZ785_17740; 2-oxoglutarate ferredoxin oxidoreductase subunit delta: JZ785_17750; 2-oxoglutarate ferredoxin oxidoreductase subunit gamma: JZ785_17735.
Step 9: 2-Oxoglutarate <=> Isocitrate. Isocitrate + NADP+ <=> 2-Oxoglutarate + CO2 + NADPH + H+ (R00267, EC 1.1.1.42). Catalysed by isocitrate dehydrogenase: icd (JZ785_24970).
Step 10: Isocitrate <=> cis-Aconitate. Isocitrate <=> cis-Aconitate + H2O (R01900, EC 4.2.1.3). Catalysed by aconitate hydratase A / 2-methylisocitrate dehydratase: acnA (JZ785_12355).
Step 11: cis-Aconitate <=> Citrate. Citrate <=> cis-Aconitate + H2O (R01325, EC 4.2.1.3). Catalysed by aconitate hydratase A / 2-methylisocitrate dehydratase: acnA.
Step 12: Citrate <=> (3S)-Citryl-CoA. Reaction R01322. No gene is listed for this step.
Step 13: (3S)-Citryl-CoA <=> Oxaloacetate + Acetyl-CoA. Reaction R00354. No gene is listed for this step.

[Reductive pentose phosphate cycle (Calvin cycle) (module M00165, partly present)]
Step 1: CO2 + D-Ribulose 1,5-bisphosphate <=> 3-Phospho-D-glycerate. Reaction R00024. No gene is listed for this step.
Step 2: 3-Phospho-D-glycerate <=> 3-Phospho-D-glyceroyl phosphate. ATP + 3-Phospho-D-glycerate <=> ADP + 3-Phospho-D-glyceroyl phosphate (R01512, EC 2.7.2.3). Catalysed by phosphoglycerate kinase: JZ785_13870.
Step 3: 3-Phospho-D-glyceroyl phosphate <=> D-Glyceraldehyde 3-phosphate. D-Glyceraldehyde 3-phosphate + Orthophosphate + NAD+ <=> 3-Phospho-D-glyceroyl phosphate + NADH + H+ (R01061, EC 1.2.1.12). Catalysed by glyceraldehyde 3-phosphate dehydrogenase (phosphorylating): gap (JZ785_08895), gap (JZ785_13875).
Step 4: D-Glyceraldehyde 3-phosphate <=> Glycerone phosphate (R01015, EC 5.3.1.1). Catalysed by triosephosphate isomerase (TIM): JZ785_13865.
Step 5: D-Glyceraldehyde 3-phosphate + Glycerone phosphate <=> D-Fructose 1,6-bisphosphate. Reaction R01068 (JZ785_02030, JZ785_20185, JZ785_10090, JZ785_12295), as in step 4 of module M00345.
Step 6: D-Fructose 1,6-bisphosphate <=> D-Fructose 6-phosphate. D-Fructose 1,6-bisphosphate + H2O <=> D-Fructose 6-phosphate + Orthophosphate (R00762, EC 3.1.3.11). Catalysed by fructose-1,6-bisphosphatase II: glpX (JZ785_19615).
Step 7: D-Fructose 6-phosphate + D-Glyceraldehyde 3-phosphate <=> D-Erythrose 4-phosphate + D-Xylulose 5-phosphate. Reaction R01067 (tkt), as in step 8 of module M00004.
Step 8: D-Erythrose 4-phosphate + Glycerone phosphate <=> Sedoheptulose 1,7-bisphosphate. Sedoheptulose 1,7-bisphosphate <=> Glycerone phosphate + D-Erythrose 4-phosphate (R01829, EC 4.1.2.13). Catalysed by fructose-bisphosphate aldolase, class II: JZ785_02030, JZ785_20185; fructose-bisphosphate aldolase, class I: JZ785_10090, JZ785_12295.
Step 9: From the product of step 7: D-Erythrose 4-phosphate + D-Fructose 6-phosphate <=> Sedoheptulose 7-phosphate + D-Glyceraldehyde 3-phosphate. Reaction R08575 (fsa), as in step 7 of module M00004.
Step 10: From the product of step 8: Sedoheptulose 1,7-bisphosphate <=> Sedoheptulose 7-phosphate. Reaction R01845. No gene is listed for this step.
Step 11: Sedoheptulose 7-phosphate + D-Glyceraldehyde 3-phosphate <=> D-Ribose 5-phosphate + D-Xylulose 5-phosphate. Reaction R01641 (tkt), as in step 6 of module M00004.
Step 12: D-Ribose 5-phosphate <=> D-Ribulose 5-phosphate. Reaction R01056 (rpiA, rpiB), as in step 5 of module M00004.
Step 13: From the product of step 11: D-Xylulose 5-phosphate <=> D-Ribulose 5-phosphate. Reaction R01529 (rpe), as in step 4 of module M00004.
Step 14: D-Ribulose 5-phosphate <=> D-Ribulose 1,5-bisphosphate. Reaction R01523. No gene is listed for this step.

[Formaldehyde assimilation, serine pathway (module M00346, partly present)]
Step 1: Glycine <=> L-Serine. 5,10-Methylenetetrahydrofolate + Glycine + H2O <=> Tetrahydrofolate + L-Serine (R00945, EC 2.1.2.1). Catalysed by glycine hydroxymethyltransferase: JZ785_19680.
Step 2: L-Serine <=> Hydroxypyruvate. L-Serine + Glyoxylate <=> Hydroxypyruvate + Glycine (R00588, EC 2.6.1.45). Catalysed by alanine-glyoxylate transaminase / serine-glyoxylate transaminase / serine-pyruvate transaminase: JZ785_22775.
Step 3: Hydroxypyruvate <=> D-Glycerate. D-Glycerate + NAD+ <=> Hydroxypyruvate + NADH + H+ (R01388, EC 1.1.1.26). Catalysed by glyoxylate reductase: JZ785_11830.
Step 4: D-Glycerate <=> 2-Phospho-D-glycerate. D-Glycerate + ATP <=> 2-Phospho-D-glycerate + ADP (R08572, EC 2.7.1.165). Catalysed by glycerate 2-kinase: JZ785_22275.
Step 5: 2-Phospho-D-glycerate <=> Phosphoenolpyruvate. 2-Phospho-D-glycerate <=> Phosphoenolpyruvate + H2O (R00658, EC 4.2.1.11). Catalysed by enolase 1/2/3: eno (JZ785_13855).
Step 6: Phosphoenolpyruvate <=> Oxaloacetate. Reaction R00345 (ppc), as in step 1 of module M00168.
Step 7: Oxaloacetate <=> (S)-Malate. Reaction R00342 (mdh), as in step 2 of module M00168.
Step 8: (S)-Malate <=> L-Malyl-CoA. Reaction R01256. No gene is listed for this step.
Step 9: L-Malyl-CoA <=> Glyoxylate. Reaction R00473. No gene is listed for this step.
Step 10: Glyoxylate <=> Glycine. Reaction R00588 (JZ785_22775), as in step 2 of module M00346.

[Phenylacetate degradation, phenylaxetate => acetyl-CoA/succinyl-CoA (module M00878, partly present)]
Step 1: Phenylacetic acid <=> Phenylacetyl-CoA. ATP + Phenylacetic acid + CoA <=> AMP + Diphosphate + Phenylacetyl-CoA (R02539, EC 6.2.1.30). Catalysed by phenylacetate-CoA ligase: JZ785_17945.
Step 2: Phenylacetyl-CoA <=> 2-(1,2-Epoxy-1,2-dihydrophenyl)acetyl-CoA. Phenylacetyl-CoA + Oxygen + NADPH + H+ <=> 2-(1,2-Epoxy-1,2-dihydrophenyl)acetyl-CoA + H2O + NADP+ (R09838, EC 1.14.13.149). Catalysed by ring-1,2-phenylacetyl-CoA epoxidase subunit PaaA: paaA (JZ785_17965); ring-1,2-phenylacetyl-CoA epoxidase subunit PaaB: JZ785_17960; ring-1,2-phenylacetyl-CoA epoxidase subunit PaaC: paaC (JZ785_17955); ring-1,2-phenylacetyl-CoA epoxidase subunit PaaD: paaJ (JZ785_17950).
Step 3: 2-(1,2-Epoxy-1,2-dihydrophenyl)acetyl-CoA <=> 2-Oxepin-2(3H)-ylideneacetyl-CoA (R09837, EC 5.3.3.18). Catalysed by 2-(1,2-epoxy-1,2-dihydrophenyl)acetyl-CoA isomerase: JZ785_24640.
Step 4: 2-Oxepin-2(3H)-ylideneacetyl-CoA <=> 3-Oxo-5,6-dehydrosuberyl-CoA semialdehyde. Reaction R09836. No gene is listed for this step.
Step 5: 3-Oxo-5,6-dehydrosuberyl-CoA semialdehyde <=> 3-Oxo-5,6-dehydrosuberyl-CoA. Reaction R09820. No gene is listed for this step.
Step 6: 3-Oxo-5,6-dehydrosuberyl-CoA <=> 5-Carboxy-2-pentenoyl-CoA. 3-Oxo-5,6-dehydrosuberyl-CoA + CoA <=> 5-Carboxy-2-pentenoyl-CoA + Acetyl-CoA (R09839, EC 2.3.1.223). Catalysed by 2-(1,2-epoxy-1,2-dihydrophenyl)acetyl-CoA isomerase: JZ785_24640.
Step 7: 5-Carboxy-2-pentenoyl-CoA <=> (3S)-3-Hydroxyadipyl-CoA. 5-Carboxy-2-pentenoyl-CoA + H2O <=> (3S)-3-Hydroxyadipyl-CoA (R06942, EC 4.2.1.17). Catalysed by enoyl-CoA hydratase: JZ785_17970.
Step 8: (3S)-3-Hydroxyadipyl-CoA <=> 3-Oxoadipyl-CoA. (3S)-3-Hydroxyadipyl-CoA + NAD+ <=> 3-Oxoadipyl-CoA + NADH + H+ (R06941, EC 1.1.1.157). Catalysed by 3-hydroxybutyryl-CoA dehydrogenase: JZ785_19540, JZ785_24650.
Step 9: 3-Oxoadipyl-CoA <=> Succinyl-CoA. Succinyl-CoA + Acetyl-CoA <=> CoA + 3-Oxoadipyl-CoA (R00829, EC 2.3.1.16). Catalysed by acetyl-CoA acyltransferase: JZ785_02295, JZ785_11240, JZ785_12760.

[Methylcitrate cycle (module M00982, partly present)]
Step 1: Oxaloacetate + Propanoyl-CoA <=> 2-Methylcitrate. 2-Methylcitrate + CoA <=> Propanoyl-CoA + Oxaloacetate + H2O (R00931, EC 2.3.3.5). Catalysed by 2-methylcitrate synthase: JZ785_26855.
Step 2: 2-Methylcitrate <=> 2-Methyl-trans-aconitate. Reaction R11263. No gene is listed for this step.
Step 3: 2-Methyl-trans-aconitate <=> (Z)-But-2-ene-1,2,3-tricarboxylate. Reaction R11264. No gene is listed for this step.
Step 4: (Z)-But-2-ene-1,2,3-tricarboxylate <=> (2S,3R)-3-Hydroxybutane-1,2,3-tricarboxylate. (2S,3R)-3-Hydroxybutane-1,2,3-tricarboxylate <=> (Z)-But-2-ene-1,2,3-tricarboxylate + H2O (R04425, EC 4.2.1.99). Catalysed by aconitate hydratase A / 2-methylisocitrate dehydratase: acnA.
Step 5: (2S,3R)-3-Hydroxybutane-1,2,3-tricarboxylate <=> Succinate. (2S,3R)-3-Hydroxybutane-1,2,3-tricarboxylate <=> Pyruvate + Succinate (R00409, EC 4.1.3.30). Catalysed by isocitrate/methylisocitrate lyase: aceA (JZ785_14760).
Step 6: Succinate <=> Fumarate. Reaction R02164 (JZ785_12675, JZ785_13350, sdhA, sdhB, JZ785_05145, JZ785_12670, JZ785_13345, JZ785_12680, JZ785_13355), as in step 6 of module M00173.
Step 7: Fumarate <=> (S)-Malate. Reaction R01082 (JZ785_13940, JZ785_11660), as in step 5 of module M00173.
Step 8: (S)-Malate <=> Oxaloacetate. Reaction R00342 (mdh), as in step 2 of module M00168. Alternatively: (S)-Malate + Quinone <=> Oxaloacetate + Hydroquinone (R00361, EC 1.1.5.4). Catalysed by malate dehydrogenase (quinone): JZ785_23050.

[Galacturonate degradation, bacteria, galacturonate => pyruvate + glyceraldehyde-3P (module M00631, partly present)]
Step 1: D-Galacturonate <=> D-Tagaturonate. Reaction R01983. No gene is listed for this step.
Step 2: D-Tagaturonate <=> D-Altronate. D-Altronate + NAD+ <=> D-Tagaturonate + NADH + H+ (R02555, EC 1.1.1.58). Catalysed by tagaturonate reductase: JZ785_22480.
Step 3: D-Altronate <=> 2-Dehydro-3-deoxy-D-gluconate. D-Altronate <=> 2-Dehydro-3-deoxy-D-gluconate + H2O (R01540, EC 4.2.1.7). Catalysed by altronate hydrolase: JZ785_22475; altronate dehydratase small subunit: JZ785_06695; altronate dehydratase large subunit: JZ785_06690.
Step 4: 2-Dehydro-3-deoxy-D-gluconate <=> 2-Dehydro-3-deoxy-6-phospho-D-gluconate. ATP + 2-Dehydro-3-deoxy-D-gluconate <=> ADP + 2-Dehydro-3-deoxy-6-phospho-D-gluconate (R01541, EC 2.7.1.45). Catalysed by 2-dehydro-3-deoxygluconokinase: JZ785_20920, JZ785_22465.
Step 5: 2-Dehydro-3-deoxy-6-phospho-D-gluconate <=> Pyruvate + D-Glyceraldehyde 3-phosphate. 2-Dehydro-3-deoxy-6-phospho-D-gluconate <=> D-Glyceraldehyde 3-phosphate + Pyruvate (R05605, EC 4.1.2.14). Catalysed by 2-dehydro-3-deoxyphosphogluconate aldolase / (4S)-4-hydroxy-2-oxoglutarate aldolase: JZ785_21460, JZ785_22470.

[Dissimilatory nitrate reduction, nitrate => ammonia (module M00530, partly present)]
Step 1: Nitrate <=> Nitrite. Nitrite + Acceptor + H2O <=> Nitrate + Reduced acceptor (R00798, EC 1.7.99.-). Catalysed by nitrate reductase / nitrite oxidoreductase, alpha subunit: JZ785_01120; nitrate reductase / nitrite oxidoreductase, beta subunit: narH (JZ785_01125); nitrate reductase gamma subunit: narI (JZ785_01135). Alternatively: Nitrate + Hydroquinone <=> Nitrite + Quinone + H2O (R09497, EC 1.7.5.1). Catalysed by nitrate reductase / nitrite oxidoreductase, alpha subunit: JZ785_01120; nitrate reductase / nitrite oxidoreductase, beta subunit: narH; nitrate reductase gamma subunit: narI.
Step 2: Nitrite <=> Ammonia. Reaction R00787 or R05712. No gene is listed for this step.

[Sulfur oxidation, tetrathionate intermediate (S4I) pathway, thiosulfate => sulfur + sulfate + thiosulfate (module M00984, partly present)]
Step 1: Thiosulfate <=> Tetrathionate. 2 Thiosulfate + Decylubiquinone <=> Tetrathionate + Decylubiquinol (R07177, EC 1.8.5.2). Catalysed by thiosulfate dehydrogenase (quinone) small subunit: JZ785_23980; thiosulfate dehydrogenase (quinone) large subunit: JZ785_23975. Alternatively: 2 Thiosulfate + 2 Ferricytochrome c <=> Tetrathionate + 2 Ferrocytochrome c (R00029, EC 1.8.2.2). Catalysed by thiosulfate dehydrogenase: JZ785_13700.
Step 2: Tetrathionate <=> Sulfur + Thiosulfate + Sulfate. Reaction R13400. No gene is listed for this step.

[Further reactions]
  Acetyl-CoA <=> Malonyl-CoA. ATP + Acetyl-CoA + HCO3- <=> ADP + Orthophosphate + Malonyl-CoA (R00742, EC 6.4.1.2). Catalysed by acetyl-CoA carboxylase, biotin carboxylase subunit: accC (JZ785_05525), JZ785_08850; acetyl-CoA carboxylase carboxyl transferase subunit alpha: JZ785_24925; acetyl-CoA carboxylase carboxyl transferase subunit beta: JZ785_24920; acetyl-CoA carboxylase biotin carboxyl carrier protein: accB (JZ785_05520), JZ785_08845.
  3-Hydroxypropionyl-CoA <=> Propenoyl-CoA. 3-Hydroxypropionyl-CoA <=> Propenoyl-CoA + H2O (R03045, EC 4.2.1.17). Catalysed by enoyl-CoA hydratase: JZ785_17970.
  Propanoyl-CoA <=> (S)-Methylmalonyl-CoA. ATP + Propanoyl-CoA + HCO3- <=> ADP + Orthophosphate + (S)-Methylmalonyl-CoA (R01859, EC 6.4.1.3). Catalysed by propionyl-CoA carboxylase beta subunit: JZ785_05825.
  (R)-Methylmalonyl-CoA <=> Succinyl-CoA (R00833, EC 5.4.99.2). Catalysed by methylmalonyl-CoA mutase, N-terminal domain: JZ785_05815; methylmalonyl-CoA mutase, C-terminal domain: mce (JZ785_05820).
  Crotonoyl-CoA <=> (S)-3-Hydroxybutanoyl-CoA. (S)-3-Hydroxybutanoyl-CoA <=> Crotonoyl-CoA + H2O (R03026, EC 4.2.1.17). Catalysed by enoyl-CoA hydratase: JZ785_17970.
  (S)-3-Hydroxybutanoyl-CoA <=> Acetoacetyl-CoA. (S)-3-Hydroxybutanoyl-CoA + NAD+ <=> Acetoacetyl-CoA + NADH + H+ (R01975, EC 1.1.1.35). Catalysed by 3-hydroxyacyl-CoA dehydrogenase: JZ785_11245.
  Acetoacetyl-CoA <=> Acetyl-CoA. 2 Acetyl-CoA <=> CoA + Acetoacetyl-CoA (R00238, EC 2.3.1.16, 2.3.1.9). Catalysed by acetyl-CoA C-acetyltransferase: JZ785_19530, JZ785_19715; acetyl-CoA acyltransferase: JZ785_02295, JZ785_11240, JZ785_12760.
  Oxaloacetate + Acetyl-CoA <=> Citrate. Citrate + CoA <=> Acetyl-CoA + H2O + Oxaloacetate (R00351, EC 2.3.3.1, 2.3.3.5). Catalysed by citrate synthase: JZ785_00070, JZ785_26200; 2-methylcitrate synthase: JZ785_26855.
  Isocitrate <=> Oxalosuccinate. Isocitrate + NADP+ <=> Oxalosuccinate + NADPH + H+ (R01899, EC 1.1.1.42). Catalysed by isocitrate dehydrogenase: icd.
  Oxalosuccinate <=> 2-Oxoglutarate. Oxalosuccinate <=> 2-Oxoglutarate + CO2 (R00268, EC 1.1.1.42). Catalysed by isocitrate dehydrogenase: icd.
  2-Oxoglutarate <=> L-Glutamate. L-Glutamate + NADP+ + H2O <=> 2-Oxoglutarate + Ammonia + NADPH + H+ (R00248, EC 1.4.1.13). Catalysed by glutamate synthase (NADPH) large chain: JZ785_08990.
  5-Aminopentanoate <=> 5-Oxopentanoate. 5-Aminopentanoate + 2-Oxoglutarate <=> 5-Oxopentanoate + L-Glutamate (R02274, EC 2.6.1.48). Catalysed by 4-aminobutyrate aminotransferase / (S)-3-amino-2-methylpropionate transaminase / 5-aminovalerate transaminase: JZ785_20510.
  L-Lysine <=> D-Lysine (R00460, EC 5.1.1.10). Catalysed by amino-acid racemase: JZ785_25120.
  trans-Cinnamate <=> cis-3-(3-Carboxyethenyl)-3,5-cyclohexadiene-1,2-diol. trans-Cinnamate + Oxygen + NADH + H+ <=> cis-3-(3-Carboxyethenyl)-3,5-cyclohexadiene-1,2-diol + NAD+ (R06783, EC 1.14.12.19). Catalysed by 3-phenylpropionate/trans-cinnamate dioxygenase ferredoxin component: JZ785_16015.
  4-Methylbenzyl alcohol <=> p-Tolualdehyde. 4-Methylbenzyl alcohol + NAD+ <=> p-Tolualdehyde + NADH + H+ (R05282, EC 1.1.1.90). Catalysed by aryl-alcohol dehydrogenase: JZ785_10315.
  2-Methylbenzyl alcohol <=> 2-Methylbenzaldehyde. 2-Methylbenzyl alcohol + NAD+ <=> 2-Methylbenzaldehyde + NADH + H+ (R05348, EC 1.1.1.90). Catalysed by aryl-alcohol dehydrogenase: JZ785_10315.
  3-Methylbenzyl alcohol <=> 3-Methylbenzaldehyde. 3-Methylbenzyl alcohol + NAD+ <=> 3-Methylbenzaldehyde + NADH + H+ (R05347, EC 1.1.1.90). Catalysed by aryl-alcohol dehydrogenase: JZ785_10315.
  Acetate <=> Acetyl-CoA. ATP + Acetate + CoA <=> AMP + Diphosphate + Acetyl-CoA (R00235, EC 6.2.1.1). Catalysed by acetyl-CoA synthetase: JZ785_12065, acs (JZ785_15450), acs (JZ785_19155).
  Formate + Tetrahydrofolate <=> 10-Formyltetrahydrofolate. Tetrahydrofolate + Formate + ATP <=> ADP + Orthophosphate + 10-Formyltetrahydrofolate (R00943, EC 6.3.4.3). Catalysed by formate--tetrahydrofolate ligase: JZ785_17545.
  10-Formyltetrahydrofolate <=> 5,10-Methenyltetrahydrofolate. 5,10-Methenyltetrahydrofolate + H2O <=> 10-Formyltetrahydrofolate + H+ (R01655, EC 3.5.4.9). Catalysed by methylenetetrahydrofolate dehydrogenase (NADP+) / methenyltetrahydrofolate cyclohydrolase: JZ785_12475, JZ785_12915.
  5,10-Methenyltetrahydrofolate <=> 5,10-Methylenetetrahydrofolate. 5,10-Methylenetetrahydrofolate + NADP+ <=> 5,10-Methenyltetrahydrofolate + NADPH (R01220, EC 1.5.1.5). Catalysed by methylenetetrahydrofolate dehydrogenase (NADP+) / methenyltetrahydrofolate cyclohydrolase: JZ785_12475, JZ785_12915.
  5,10-Methylenetetrahydrofolate <=> 5-Methyltetrahydrofolate. 5-Methyltetrahydrofolate + NAD+ <=> 5,10-Methylenetetrahydrofolate + NADH + H+ (R07168, EC 1.5.1.54). Catalysed by methionine synthase / methylenetetrahydrofolate reductase (NADH): JZ785_19255.
  Naphthalene <=> cis-1,2-Dihydronaphthalene-1,2-diol. Naphthalene + Oxygen + NADH + H+ <=> cis-1,2-Dihydronaphthalene-1,2-diol + NAD+ (R02968, EC 1.14.12.12). Catalysed by naphthalene 1,2-dioxygenase ferredoxin component: JZ785_11730.
  Phosphoenolpyruvate <=> (2R)-O-Phospho-3-sulfolactate. (2R)-O-Phospho-3-sulfolactate <=> Sulfite + Phosphoenolpyruvate (R07476, EC 4.4.1.19). Catalysed by phosphosulfolactate synthase: JZ785_26830.
  (2R)-3-Sulfolactate <=> 3-Sulfopyruvate. (2R)-3-Sulfolactate + NAD+ <=> 3-Sulfopyruvate + NADH + H+ (R07136, EC 1.1.1.37). Catalysed by malate dehydrogenase: mdh.
  D-Galactonate <=> 2-Dehydro-3-deoxy-D-galactonate. D-Galactonate <=> 2-Dehydro-3-deoxy-D-galactonate + H2O (R03033, EC 4.2.1.6). Catalysed by galactonate dehydratase: dgoD (JZ785_06655).
  L-Ribulose 5-phosphate <=> D-Xylulose 5-phosphate (R05850, EC 5.1.3.4). Catalysed by L-ribulose-5-phosphate 4-epimerase: araD (JZ785_21815).
  3-Oxopropanoate <=> Acetyl-CoA. 3-Oxopropanoate + CoA + NAD+ <=> Acetyl-CoA + CO2 + NADH + H+ (R00705, EC 1.2.1.18, 1.2.1.27). Catalysed by malonate-semialdehyde dehydrogenase (acetylating) / methylmalonate-semialdehyde dehydrogenase: JZ785_22430.
  3-Oxopropanoate <=> Acetyl-CoA. 3-Oxopropanoate + CoA + NADP+ <=> Acetyl-CoA + CO2 + NADPH + H+ (R00706, EC 1.2.1.18). Catalysed by malonate-semialdehyde dehydrogenase (acetylating) / methylmalonate-semialdehyde dehydrogenase: JZ785_22430.
  Oxaloacetate <=> Phosphoenolpyruvate. ATP + Oxaloacetate <=> ADP + Phosphoenolpyruvate + CO2 (R00341, EC 4.1.1.49). Catalysed by phosphoenolpyruvate carboxykinase (ATP): JZ785_21305.
  2-Oxo-2,3-dihydrofuran-5-acetate <=> 3-Oxoadipate. 2-Oxo-2,3-dihydrofuran-5-acetate + H2O <=> 3-Oxoadipate (R02991, EC 3.1.1.24). Catalysed by 3-oxoadipate enol-lactonase: JZ785_06880.
  Benzyl alcohol <=> Benzaldehyde. Benzyl alcohol + NAD+ <=> Benzaldehyde + NADH + H+ (R01763, EC 1.1.1.90). Catalysed by aryl-alcohol dehydrogenase: JZ785_10315.
  Salicylate <=> 2,5-Dihydroxybenzoate. Salicylate + NADH + Oxygen + H+ <=> 2,5-Dihydroxybenzoate + NAD+ + H2O (R07709, EC 1.14.13.172). Catalysed by naphthalene 1,2-dioxygenase ferredoxin component: JZ785_11730.
  Salicylate <=> 2,5-Dihydroxybenzoate. Salicylate + NADPH + Oxygen + H+ <=> 2,5-Dihydroxybenzoate + NADP+ + H2O (R07710, EC 1.14.13.172). Catalysed by naphthalene 1,2-dioxygenase ferredoxin component: JZ785_11730.
  Nitric oxide <=> Nitrous oxide. 2 Nitric oxide + 2 Ferrocytochrome c + 2 H+ <=> Nitrous oxide + 2 Ferricytochrome c + H2O (R00294, EC 1.7.2.5). Catalysed by nitric oxide reductase subunit B: JZ785_25095.
  Acetaldehyde <=> Acetate. Acetaldehyde + NAD+ + H2O <=> Acetate + NADH + H+ (R00710, EC 1.2.1.3). Catalysed by aldehyde dehydrogenase (NAD+): JZ785_07340.
  Acetate <=> Acetyl-CoA. ATP + Acetate + CoA <=> ADP + Acetyl-CoA + Orthophosphate (R00229, EC 6.2.1.13). Catalysed by acetate---CoA ligase (ADP-forming): JZ785_10350.
  Glycolate <=> Glyoxylate. Glycolate + Oxygen <=> Glyoxylate + Hydrogen peroxide (R00475, EC 1.1.3.15). Catalysed by glycolate dehydrogenase FAD-linked subunit: JZ785_13080, JZ785_19495; glycolate dehydrogenase FAD-binding subunit: JZ785_13090; glycolate dehydrogenase iron-sulfur subunit: JZ785_13085, JZ785_19490.
  Glycolate <=> Glyoxylate. Glycolate + Acceptor <=> Glyoxylate + Reduced acceptor (R00476, EC 1.1.99.14). Catalysed by glycolate dehydrogenase FAD-linked subunit: JZ785_13080, JZ785_19495; glycolate dehydrogenase FAD-binding subunit: JZ785_13090; glycolate dehydrogenase iron-sulfur subunit: JZ785_13085, JZ785_19490.
  Glycolate <=> Glyoxylate. Glycolate + NAD+ <=> Glyoxylate + NADH + H+ (R00717, EC 1.1.1.26). Catalysed by glyoxylate reductase: JZ785_11830.
  Succinate <=> Succinyl-CoA. Succinyl-CoA + Acetate <=> Acetyl-CoA + Succinate (R10343, EC 2.8.3.18). Catalysed by succinyl-CoA:acetate CoA-transferase: JZ785_14680, JZ785_15950.
  (S)-Malate <=> Glyoxylate. (S)-Malate + CoA <=> Acetyl-CoA + H2O + Glyoxylate (R00472, EC 2.3.3.9). Catalysed by malate synthase: aceB (JZ785_13100), aceB (JZ785_14755).
  Pyruvate <=> Phosphoenolpyruvate. ATP + Pyruvate <=> ADP + Phosphoenolpyruvate (R00200, EC 2.7.1.40). Catalysed by pyruvate kinase: pyk (JZ785_24935).
  Pyruvate <=> Acetyl-CoA. Pyruvate + CoA + NAD+ <=> Acetyl-CoA + CO2 + NADH + H+ (R00209, EC 1.2.1.104). Catalysed by pyruvate dehydrogenase E1 component subunit alpha: pdhA (JZ785_15040), pdhA (JZ785_22065), pdhA (JZ785_24660); pyruvate dehydrogenase E1 component subunit beta: JZ785_15045, JZ785_22070, JZ785_24665; dihydrolipoyl dehydrogenase: lpdA (JZ785_05785), lpdA (JZ785_15055); pyruvate dehydrogenase E2 component (dihydrolipoyllysine-residue acetyltransferase): JZ785_06870, JZ785_15050, JZ785_22075, JZ785_24670.
  Pyruvate + Succinate semialdehyde <=> 2,4-Dihydroxyhept-2-enedioate. Succinate semialdehyde + Pyruvate <=> 2,4-Dihydroxyhept-2-enedioate (R01647, EC 4.1.2.52). Catalysed by 4-hydroxy-2-oxoheptanedioate aldolase: JZ785_24135.
  (S)-3-Hydroxybutanoyl-CoA <=> Acetoacetyl-CoA. (S)-3-Hydroxybutanoyl-CoA + NADP+ <=> Acetoacetyl-CoA + NADPH + H+ (R01976, EC 1.1.1.157). Catalysed by 3-hydroxybutyryl-CoA dehydrogenase: JZ785_19540, JZ785_24650.
  Adipyl-CoA <=> 5-Carboxy-2-pentenoyl-CoA. Adipyl-CoA + FAD <=> 5-Carboxy-2-pentenoyl-CoA + FADH2 (R06943, EC 1.3.99.-). Catalysed by acyl-CoA dehydrogenase: JZ785_01155.
